Pathway: Propanoate metabolism - Polynucleobacter sp. HIN6
KEGG pathway polh00640
Organism: Polynucleobacter sp. HIN6 (Prokaryotes > Bacteria > Betaproteobacteria > Polynucleobacter)
Projected from a reference pathway through KEGG orthologs, so not all of it need apply to this organism.
Only part of this genome's gene assignments is listed here.
Class: Metabolism > Carbohydrate metabolism

[Reactions]
  (R)-Methylmalonyl-CoA <=> Succinyl-CoA (R00833, EC 5.4.99.2). Catalysed by methylmalonyl-CoA mutase: scpA (PHIN6_08460).
  (Z)-But-2-ene-1,2,3-tricarboxylate <=> (2S,3R)-3-Hydroxybutane-1,2,3-tricarboxylate. (2S,3R)-3-Hydroxybutane-1,2,3-tricarboxylate <=> (Z)-But-2-ene-1,2,3-tricarboxylate + H2O (R04425, EC 4.2.1.99). Catalysed by aconitate hydratase 2 / 2-methylisocitrate dehydratase: acnB (PHIN6_08790).
  (2S,3R)-3-Hydroxybutane-1,2,3-tricarboxylate <=> Succinate. (2S,3R)-3-Hydroxybutane-1,2,3-tricarboxylate <=> Pyruvate + Succinate (R00409, EC 4.1.3.30). Catalysed by isocitrate/methylisocitrate lyase: aceA (PHIN6_05000).
  Propanoyl-CoA <=> Propionyladenylate. Propionyladenylate + CoA <=> AMP + Propanoyl-CoA (R00926, EC 6.2.1.1). Catalysed by acetyl-CoA synthetase: acs (PHIN6_12390).
  Propionyladenylate <=> Propanoate. ATP + Propanoate <=> Diphosphate + Propionyladenylate (R01354, EC 6.2.1.1). Catalysed by acetyl-CoA synthetase: acs.
  Acetyl-CoA => Malonyl-CoA. ATP + Acetyl-CoA + HCO3- <=> ADP + Orthophosphate + Malonyl-CoA (R00742, EC 6.4.1.2). Catalysed by acetyl-CoA carboxylase, biotin carboxylase subunit: accC (PHIN6_02010).
  Succinate <=> Succinyl-CoA. ATP + Succinate + CoA <=> ADP + Orthophosphate + Succinyl-CoA (R00405, EC 6.2.1.5). Catalysed by succinyl-CoA synthetase alpha subunit: sucD (PHIN6_15270); succinyl-CoA synthetase beta subunit: sucC (PHIN6_15280).
